iGC535_Methane (abzuniga22/gem3): Cell Envelope Biosynthesis
Organism: Nitrosomonas europaea
45 reactions and 14 genes.

- H2O + Two linked disacharide pentapeptide and tripeptide murein units (uncrosslinked, middle of chain) -> D-Alanine + Two linked disacharide tetrapeptide and tripeptide murein units (uncrosslinked, middle of chain) in the exit. Murein D,D-carboxypeptidase (murein5p3p) (periplasm) (EC 3.4.16.4), encoded by ALW85_RS07765.
- 2 Undecaprenyl-diphospho-N-acetylmuramoyl-(N-acetylglucosamine)-L-ala-D-glu-meso-2,6-diaminopimeloyl-D-ala-D-ala -> 2 H+ + Two linked disacharide pentapeptide murein units (uncrosslinked, middle of chain) + 2 Undecaprenyl diphosphate in the exit. Murein polymerizing transglycosylase, encoded by ALW85_RS12085.
- Two linked disacharide pentapeptide murein units (uncrosslinked, middle of chain) -> D-Alanine + Two disacharide linked murein units, pentapeptide crosslinked tetrapeptide (A2pm->D-ala) (middle of chain) in the exit. Murein crosslinking transpeptidase 1A:(A2pm->D-ala) (periplasm), encoded by ALW85_RS10770 or ALW85_RS12085.
- H2O + Two disacharide linked murein units, pentapeptide crosslinked tetrapeptide (A2pm->D-ala) (middle of chain) -> D-Alanine + Two disacharide linked murein units, tetrapeptide corsslinked tetrapeptide (A2pm->D-ala) (middle of chain) in the exit. Murein D,D-carboxypeptidase (murein5px4p) (periplasm) (EC 3.4.16.4), encoded by ALW85_RS07765.
- Two linked disacharide pentapeptide murein units (uncrosslinked, middle of chain) -> D-Alanyl-D-alanine + Two disacharide linked murein units, pentapeptide corsslinked tripeptide (A2pm->A2pm) (middle of chain) in the exit. Murein crosslinking transpeptidase 1B:(A2pm->A2pm) (periplasm), encoded by ALW85_RS12085.
- H2O + Two linked disacharide pentapeptide murein units (uncrosslinked, middle of chain) -> D-Alanine + Two linked disacharide pentapeptide and tetrapeptide murein units (uncrosslinked, middle of chain) in the exit. Murein D,D-carboxypeptidase (murein5p5p) (periplasm) (EC 3.4.16.4), encoded by ALW85_RS07765.
- H2O + Two linked disacharide pentapeptide and tetrapeptide murein units (uncrosslinked, middle of chain) -> D-Alanine + Two linked disacharide tetrapeptide murein units (uncrosslinked, middle of chain) in the exit. Murein D,D-carboxypeptidase (murein5p4p) (periplasm) (EC 3.4.16.4), encoded by ALW85_RS07765.
- Two linked disacharide pentapeptide murein units (uncrosslinked, middle of chain) + Undecaprenyl-diphospho-N-acetylmuramoyl-(N-acetylglucosamine)-L-ala-D-glu-meso-2,6-diaminopimeloyl-D-ala-D-ala -> H+ + Three linked disacharide pentapeptide murein units (uncrosslinked, middle of chain) + Undecaprenyl diphosphate in the exit. Murein polymerizing transglycosylase 2 (three linked units), encoded by ALW85_RS12085.
- Three linked disacharide pentapeptide murein units (uncrosslinked, middle of chain) -> 2 D-Alanine + Three disacharide linked murein units (pentapeptide crosslinked tetrapeptide (A2pm->D-ala) tetrapeptide corsslinked tetrapeptide (A2pm->D-ala)) (middle of chain) in the exit. Murein crosslinking transpeptidase 1A:(A2pm->D-ala) (periplasm), encoded by ALW85_RS12085.
- H2O + Three disacharide linked murein units (pentapeptide crosslinked tetrapeptide (A2pm->D-ala) tetrapeptide corsslinked tetrapeptide (A2pm->D-ala)) (middle of chain) -> D-Alanine + Three disacharide linked murein units (tetrapeptide crosslinked tetrapeptide (A2pm->D-ala) & tetrapeptide corsslinked tetrapeptide (A2pm->D-ala)) (middle of chain) in the exit. Murein D,D-carboxypeptidase (murein5px4px4p) (periplasm) (EC 3.4.16.4), encoded by ALW85_RS07765.
- H2O + Undecaprenyl diphosphate -> H+ + Phosphate + Undecaprenyl phosphate in the exit. Undecaprenyl-diphosphatase (periplasm), encoded by ALW85_RS00215.
- Undecaprenyl phosphate + UDP-N-acetylmuramoyl-L-alanyl-D-glutamyl-meso-2,6-diaminopimeloyl-D-alanyl-D-alanine -> Undecaprenyl-diphospho-N-acetylmuramoyl-L-alanyl-D-glutamyl-meso-2,6-diaminopimeloyl-D-alanyl-D-alanine + UMP in the cytosol. Phospho-N-acetylmuramoyl-pentapeptide-transferase (meso-2,6-diaminopimelate) (EC 2.7.8.13), encoded by ALW85_RS05155.
- UDP-N-acetyl-D-glucosamine + Undecaprenyl-diphospho-N-acetylmuramoyl-L-alanyl-D-glutamyl-meso-2,6-diaminopimeloyl-D-alanyl-D-alanine -> H+ + Undecaprenyl-diphospho-N-acetylmuramoyl-(N-acetylglucosamine)-L-ala-D-glu-meso-2,6-diaminopimeloyl-D-ala-D-ala + UDP in the cytosol. UDP-N-acetylglucosamine-N-acetylmuramyl-(pentapeptide)pyrophosphoryl-undecaprenol N-acetylglucosamine transferase (EC 2.4.1.227), encoded by ALW85_RS05170.
- D-Glucosamine 1-phosphate <-> D-Glucosamine 6-phosphate in the cytosol. Phosphoglucosamine mutase (EC 5.4.2.10), encoded by ALW85_RS02800.
- Acyl carrier protein + ATP + Tetradecanoate (n-C14:0) -> AMP + Myristoyl-ACP (n-C14:0ACP) + Diphosphate in the cytosol. Acyl-[acyl-carrier-protein] synthetase (n-C14:0) (EC 6.2.1.20), encoded by ALW85_RS12630. Reaction included by getModelFromHomology
- Acyl carrier protein + ATP + Tetradecenoate (n-C14:1) -> AMP + Diphosphate + Cis-tetradec-7-enoyl-[acyl-carrier protein] (n-C14:1) in the cytosol. Acyl-[acyl-carrier-protein] synthetase  (n-C14:1) (EC 6.2.1.20), encoded by ALW85_RS12630. Reaction included by getModelFromHomology
- Acyl carrier protein + ATP + Hexadecanoate (n-C16:0) -> AMP + Palmitoyl-ACP (n-C16:0ACP) + Diphosphate in the cytosol. Acyl-[acyl-carrier-protein] synthetase  (n-C16:0) (EC 6.2.1.20), encoded by ALW85_RS12630. Reaction included by getModelFromHomology
- Acyl carrier protein + ATP + Hexadecenoate (n-C16:1) -> AMP + Cis-hexadec-9-enoyl-[acyl-carrier protein] (n-C16:1) + Diphosphate in the cytosol. Acyl-[acyl-carrier-protein] synthetase  (n-C16:1), encoded by ALW85_RS12630. Reaction included by getModelFromHomology
- Acyl carrier protein + ATP + Octadecenoate (n-C18:1) -> AMP + Cis-octadec-11-enoyl-[acyl-carrier protein] (n-C18:1) + Diphosphate in the cytosol. Acyl-[acyl-carrier-protein] synthetase  (n-C18:1), encoded by ALW85_RS12630. Reaction included by getModelFromHomology
- Acyl carrier protein + ATP + Octadecanoate (n-C18:0) -> AMP + Octadecanoyl-ACP (n-C18:0ACP) + Diphosphate in the cytosol. Acyl-[acyl-carrier-protein] synthetase  (n-C18:0) (EC 6.2.1.20), encoded by ALW85_RS12630. Reaction included by getModelFromHomology
- Acyl carrier protein + ATP + Dodecanoate (n-C12:0) -> AMP + Dodecanoyl-ACP (n-C12:0ACP) + Diphosphate in the cytosol. Acyl-[acyl-carrier-protein] synthetase  (n-C12:0) (EC 6.2.1.), encoded by ALW85_RS12630. Reaction included by getModelFromHomology
- Acyl carrier protein + ATP + Decanoate (n-C10:0) -> AMP + Decanoyl-ACP (n-C10:0ACP) + Diphosphate in the cytosol. Acyl-[acyl-carrier-protein] synthetase  (n-C10:0) (EC 6.2.1.20), encoded by ALW85_RS12630. Reaction included by getModelFromHomology
- Acyl carrier protein + ATP + Octanoate (n-C8:0) -> AMP + Octanoyl-ACP (n-C8:0ACP) + Diphosphate in the cytosol. Acyl-[acyl-carrier-protein] synthetase  (n-C8:0) (EC 6.2.1.), encoded by ALW85_RS12630. Reaction included by getModelFromHomology
- H+ + NADPH + Trans-Dec-2-enoyl-[acyl-carrier protein] -> Decanoyl-ACP (n-C10:0ACP) + NADP+ in the cytosol. Enoyl-[acyl-carrier-protein] reductase (NADPH) (n-C10:0) (EC 2.3.1.86), encoded by ALW85_RS11515. Reaction included by getModelFromHomology
- H+ + NADPH + Trans-Dodec-2-enoyl-[acyl-carrier protein] -> Dodecanoyl-ACP (n-C12:0ACP) + NADP+ in the cytosol. Enoyl-[acyl-carrier-protein] reductase (NADPH) (n-C12:0) (EC 2.3.1.86), encoded by ALW85_RS11515. Reaction included by getModelFromHomology
- H+ + NADPH + Trans-3-cis-5-dodecenoyl-[acyl-carrier protein] -> Cis-dodec-5-enoyl-[acyl-carrier protein] (n-C12:1) + NADP+ in the cytosol. Enoyl-[acyl-carrier-protein] reductase (NADPH) (n-C12:1) (EC 1.3.1.10), encoded by ALW85_RS11515. Reaction included by getModelFromHomology
- H+ + NADPH + Trans-Tetradec-2-enoyl-[acyl-carrier protein] -> Myristoyl-ACP (n-C14:0ACP) + NADP+ in the cytosol. Enoyl-[acyl-carrier-protein] reductase (NADPH) (n-C14:0) (EC 2.3.1.86), encoded by ALW85_RS11515. Reaction included by getModelFromHomology
- H+ + NADPH + Trans-3-cis-7-myristoleoyl-[acyl-carrier protein] -> NADP+ + Cis-tetradec-7-enoyl-[acyl-carrier protein] (n-C14:1) in the cytosol. Enoyl-[acyl-carrier-protein] reductase (NADPH) (n-C14:1) (EC 1.3.1.10), encoded by ALW85_RS11515. Reaction included by getModelFromHomology
- H+ + NADPH + Trans-Hexadec-2-enoyl-[acyl-carrier protein] -> NADP+ + Palmitoyl-ACP (n-C16:0ACP) in the cytosol. Enoyl-[acyl-carrier-protein] reductase (NADPH) (n-C16:0) (EC 1.3.1.10), encoded by ALW85_RS11515. Reaction included by getModelFromHomology
- H+ + NADPH + Trans-3-cis-9-palmitoleoyl-[acyl-carrier protein] -> Cis-hexadec-9-enoyl-[acyl-carrier protein] (n-C16:1) + NADP+ in the cytosol. Enoyl-[acyl-carrier-protein] reductase (NADPH) (n-C16:1) (EC 1.3.1.10), encoded by ALW85_RS11515. Reaction included by getModelFromHomology
- H+ + NADH + Trans-octadec-2-enoyl-[acyl-carrier protein] -> NAD+ + Octadecanoyl-ACP (n-C18:0ACP) in the cytosol. Enoyl-[acyl-carrier-protein] reductase (NADH) (n-C18:0) (EC 1.3.1.9), encoded by ALW85_RS11515. Reaction included by getModelFromHomology
- H+ + NADPH + Trans-octadec-2-enoyl-[acyl-carrier protein] -> NADP+ + Octadecanoyl-ACP (n-C18:0ACP) in the cytosol. Enoyl-[acyl-carrier-protein] reductase (NADPH) (n-C18:0) (EC 1.3.1.10), encoded by ALW85_RS11515. Reaction included by getModelFromHomology
- H+ + NADPH + Trans-3-cis-11-vacceoyl-[acyl-carrier protein] -> NADP+ + Cis-octadec-11-enoyl-[acyl-carrier protein] (n-C18:1) in the cytosol. Enoyl-[acyl-carrier-protein] reductase (NADPH) (n-C18:1) (EC 1.3.1.10), encoded by ALW85_RS11515. Reaction included by getModelFromHomology
- But-2-enoyl-[acyl-carrier protein] + H+ + NADPH -> Butyryl-ACP (n-C4:0ACP) + NADP+ in the cytosol. Enoyl-[acyl-carrier-protein] reductase (NADPH) (n-C4:0) (EC 2.3.1.86), encoded by ALW85_RS11515. Reaction included by getModelFromHomology
- H+ + NADPH + Trans-Hex-2-enoyl-[acyl-carrier protein] -> Hexanoyl-ACP (n-C6:0ACP) + NADP+ in the cytosol. Enoyl-[acyl-carrier-protein] reductase (NADPH) (n-C6:0) (EC 2.3.1.86), encoded by ALW85_RS11515. Reaction included by getModelFromHomology
- H+ + NADPH + Trans-Oct-2-enoyl-[acyl-carrier protein] -> NADP+ + Octanoyl-ACP (n-C8:0ACP) in the cytosol. Enoyl-[acyl-carrier-protein] reductase (NADPH) (n-C8:0) (EC 2.3.1.86), encoded by ALW85_RS11515. Reaction included by getModelFromHomology
- H2O + 1D-myo-Inositol 1-phosphate -> Phosphate + Myo-Inositol in the cytosol. Myo-inositol 1-phosphatase (EC 3.1.3.25), encoded by (ALW85_RS04080) or (ALW85_RS10165). Reaction included by getModelFromHomology
- DTDP-4-dehydro-6-deoxy-D-glucose + L-Glutamate -> 2-Oxoglutarate + DTDP-4-amino-4,6-dideoxy-D-galactose in the cytosol. DTDP-4-amino-4,6-dideoxy-D-glucose transaminase (EC 2.6.1.59), encoded by ALW85_RS11310. Reaction included by getModelFromHomology
- H2O + Undecaprenyl diphosphate -> H+ + Phosphate + Undecaprenyl phosphate in the periplasm. Undecaprenyl-diphosphatase (periplasm), encoded by ALW85_RS00215. Reaction included by getModelFromHomology
- ATP [cytosol] + CoA [cytosol] + H+ [periplasm] + Hexadecanoate (n-C16:0) [periplasm] -> AMP [cytosol] + H+ [cytosol] + Palmitoyl-CoA (n-C16:0CoA) [cytosol] + Diphosphate [cytosol]. Fatty-acid-CoA ligase (hexadecanoate transport via vectoral Co-A coupling), encoded by ALW85_RS12250 or ALW85_RS08650.
- ATP [cytosol] + CoA [cytosol] + H+ [periplasm] + Octadecanoate (n-C18:0) [periplasm] -> AMP [cytosol] + H+ [cytosol] + Diphosphate [cytosol] + Stearoyl-CoA (n-C18:0CoA) [cytosol]. Fatty-acid-CoA ligase (octadecanoate transport via vectoral Co-A coupling), encoded by ALW85_RS08650 or ALW85_RS12250.
- ATP [cytosol] + CoA [cytosol] + H+ [periplasm] + Octanoate (n-C8:0) [periplasm] -> AMP [cytosol] + H+ [cytosol] + Diphosphate [cytosol] + Octanoyl-CoA (n-C8:0CoA) [cytosol]. Fatty-acid-CoA ligase (octanoate transport via vectoral Co-A coupling), encoded by ALW85_RS12250 or ALW85_RS08650.
- ATP [cytosol] + CoA [cytosol] + H+ [periplasm] + Decanoate (n-C10:0) [periplasm] -> AMP [cytosol] + H+ [cytosol] + Diphosphate [cytosol] + Decanoyl-CoA (n-C10:0CoA) [cytosol]. Fatty-acid-CoA ligase (decanoate transport via vectoral Co-A coupling), encoded by ALW85_RS12250 or ALW85_RS08650.
- ATP [cytosol] + CoA [cytosol] + H+ [periplasm] + Dodecanoate (n-C12:0) [periplasm] -> AMP [cytosol] + H+ [cytosol] + Diphosphate [cytosol] + Dodecanoyl-CoA (n-C12:0CoA) [cytosol]. Fatty-acid-CoA ligase (dodecanoate transport via vectoral Co-A coupling), encoded by ALW85_RS08650 or ALW85_RS12250.
- ATP [cytosol] + CoA [cytosol] + H+ [periplasm] + Tetradecanoate (n-C14:0) [periplasm] -> AMP [cytosol] + H+ [cytosol] + Diphosphate [cytosol] + Tetradecanoyl-CoA (n-C14:0CoA) [cytosol]. Fatty-acid-CoA ligase (tetradecanoate transport via vectoral Co-A coupling), encoded by ALW85_RS08650 or ALW85_RS12250.